One subsystem of Lactobacillus sp. WDC04 (Tjmoutinho/Lactobacillus), a genome-scale metabolic model of Paucilactobacillus wasatchensis: 6 reactions and 3 genes.
The model file names no subsystems; reactions are grouped by the subsystem or pathway that their identifiers have in BiGG, VMH, KEGG or MetaCyc, so a group may be only a fragment of its pathway.

reaction | equation | compartment | EC | gene rule | PMID
(2S,3S)-3-hydroxy-2-methylbutanoyl-CoA:NAD+ oxidoreductase | NAD + 2-methyl-3-hydroxy-butyryl-CoA <-> NADH + H+ + 2-Methylacetoacetyl-CoA | cytosol | 1.1.1.178, 1.1.1.35 | (1335616_._4_._peg_._410 or 1335616_._4_._peg_._813) or (1335616_._4_._peg_._410 or 1335616_._4_._peg_._813) | -
L-Isoleucine:2-oxoglutarate aminotransferase | 2-Oxoglutarate + L-Isoleucine <-> L-Glutamate + 3MOP | cytosol | 2.6.1.42 | 1335616_._4_._peg_._1444 | -
L-Valine:2-oxoglutarate aminotransferase | 2-Oxoglutarate + L-Valine <-> L-Glutamate + 3-Methyl-2-oxobutanoate | cytosol | 2.6.1.42, 2.6.1.6 | 1335616_._4_._peg_._1444 | -
L-Leucine:2-oxoglutarate aminotransferase | 2-Oxoglutarate + L-Leucine <-> L-Glutamate + 4MOP | cytosol | 2.6.1.42, 2.6.1.6, 2.6.1.67 | 1335616_._4_._peg_._1444 | -
(2S,3S)-3-Hydroxy-2-methylbutanoyl-CoA hydro-liase | 2-methyl-3-hydroxy-butyryl-CoA -> H2O + Tiglyl-CoA | cytosol | 4.2.1.17 | - | -
acetyl-CoA:propanoyl-CoA 2-C-acetyltransferase | Acetyl-CoA + Propionyl-CoA -> CoA + 2-Methylacetoacetyl-CoA | cytosol | 2.3.1.16, 2.3.1.9 | - | -

Subsystem: Valine, leucine and isoleucine degradation